One subsystem of Path2Models BMID000000140607, a genome-scale metabolic model of Methanococcus vannielii (strain SB / ATCC 35089 / DSM 1224): 16 reactions and 24 genes.
The model assigns no subsystems; reactions are grouped by the KEGG pathway of their KEGG reaction, so a group may be only a fragment of its pathway. Arrows are two-way because the pipeline did not curate directions.

1. D-fructose-1,6-bisphosphate D-glyceraldehyde-3-phosphate-lyase (glycerone-phosphate-forming), EC 4.1.2.13
   D-fructofuranose 1,6-bisphosphate(4-) ⇌ D-glyceraldehyde 3-phosphate + glycerone phosphate  (intracellular)
   Genes: MEVAN_RS06730 [Mevan_1304] or fbp [Mevan_1328] or MEVAN_RS07750 [Mevan_1506] or MetaCyc_GI04_1348_MONOMER or MetaCyc_GI04_1555_MONOMER
   KEGG R01068, R01070

2. Sedoheptulose-7-phosphate:D-glyceraldehyde-3-phosphate glycolaldehyde transferase, EC 2.2.1.1
   sedoheptulose 7-phosphate(2-) + D-glyceraldehyde 3-phosphate ⇌ D-xylulose 5-phosphate(2-) + D-ribose 5-phosphate  (intracellular)
   Genes: MEVAN_RS02240 [Mevan_0438] or MEVAN_RS02250 [Mevan_0440] or MetaCyc_GI04_445_MONOMER
   KEGG R01641

3. ATP:D-ribose-5-phosphate diphosphotransferase, EC 2.7.6.1
   H(+) + AMP + 5-phosphoribosyl diphosphate ⇌ ATP + D-ribose 5-phosphate  (intracellular)
   Genes: MEVAN_RS07225 [Mevan_1398] or MetaCyc_GI04_1447_MONOMER
   KEGG R01049

4. D-ribose-5-phosphate aldose-ketose-isomerase, EC 5.3.1.20, 5.3.1.6
   D-ribulose 5-phosphate(2-) ⇌ D-ribose 5-phosphate  (intracellular)
   Genes: rpiA [Mevan_0505] or MetaCyc_GI04_510_MONOMER
   KEGG R01056

5. D-Ribulose-5-phosphate 3-epimerase, EC 5.1.3.1
   D-xylulose 5-phosphate(2-) ⇌ D-ribulose 5-phosphate(2-)  (intracellular)
   Genes: rpe [Mevan_0439] or MetaCyc_GI04_444_MONOMER
   KEGG R01529

6. D-arabino-hex-3-ulose-6-phosphate formaldehyde-lyase (D-ribulose-5-phosphate-forming), EC 4.1.2.-, 4.1.2.43
   D-ribulose 5-phosphate(2-) + formaldehyde ⇌ D-arabino-hex-3-ulose 6-phosphate(2-)  (intracellular)
   Genes: hxlA [Mevan_0582] or MetaCyc_GI04_587_MONOMER
   KEGG R05338

7. D-arabino-hex-3-ulose-6-phosphate isomerase, EC 5.3.1.27
   beta-D-fructofuranose 6-phosphate(2-) ⇌ D-arabino-hex-3-ulose 6-phosphate(2-)  (intracellular)
   Genes: hxlA [Mevan_0582]
   KEGG R05339, R09780

8. D-Fructose 6-phosphate:D-glyceraldehyde-3-phosphate glycolaldehyde transferase, EC 2.2.1.1
   D-xylulose 5-phosphate(2-) + D-erythrose 4-phosphate(2-) ⇌ D-glyceraldehyde 3-phosphate + beta-D-fructofuranose 6-phosphate(2-)  (intracellular)
   Genes: MEVAN_RS02240 [Mevan_0438] or MEVAN_RS02250 [Mevan_0440] or MetaCyc_GI04_445_MONOMER
   KEGG R01067, R01830

9. sedoheptulose-7-phosphate:D-glyceraldehyde-3-phosphate glyceronetransferase, EC 2.2.1.2
   D-erythrose 4-phosphate(2-) + beta-D-fructofuranose 6-phosphate(2-) ⇌ sedoheptulose 7-phosphate(2-) + D-glyceraldehyde 3-phosphate  (intracellular)
   Genes: fsa [Mevan_0618] or MetaCyc_GI04_626_MONOMER
   KEGG R01827, R08575

10. D-glyceraldehyde 3-phosphate:NADP+ oxidoreductase, EC 1.2.1.9
   H2O + NADP(+) + D-glyceraldehyde 3-phosphate ⇌ 2 H(+) + 3-phospho-D-glycerate + NADPH  (intracellular)
   Genes: MEVAN_RS01250 [Mevan_0244]
   KEGG R01058

11. D-Fructose-1,6-bisphosphate 1-phosphohydrolase, EC 3.1.3.11
   H2O + D-fructofuranose 1,6-bisphosphate(4-) ⇌ beta-D-fructofuranose 6-phosphate(2-) + phosphate  (intracellular)
   Genes: fbp [Mevan_1328] or pfkC [Mevan_0606]
   KEGG R00762, R04780

12. alpha-D-Glucose 6-phosphate ketol-isomerase, EC 5.3.1.9
   beta-D-fructofuranose 6-phosphate(2-) ⇌ alpha-D-glucose 6-phosphate(2-)  (intracellular)
   Genes: pgi [Mevan_0605] or MetaCyc_GI04_613_MONOMER
   KEGG R02740

13. alpha-D-Glucose 6-phosphate ketol-isomerase, EC 5.1.3.15, 5.3.1.9
   alpha-D-glucose 6-phosphate(2-) ⇌ beta-D-glucose 6-phosphate(2-)  (intracellular)
   Genes: pgi [Mevan_0605]
   KEGG R02739

14. ADP:D-fructose-6-phosphate 1-phosphotransferase, EC 2.7.1.146
   H(+) + AMP + D-fructofuranose 1,6-bisphosphate(4-) ⇌ ADP + beta-D-fructofuranose 6-phosphate(2-)  (intracellular)
   Genes: pfkC [Mevan_0606] or fbp [Mevan_1328] or MetaCyc_GI04_614_MONOMER
   KEGG R05805, R09084

15. ATP:D-fructose-6-phosphate 1-phosphotransferase, EC 2.7.1.11
   H(+) + D-fructofuranose 1,6-bisphosphate(4-) + ADP ⇌ ATP + beta-D-fructofuranose 6-phosphate(2-)  (intracellular)
   Genes: pfkC [Mevan_0606] or fbp [Mevan_1328]
   KEGG R00756, R04779

16. ATP:(R)-glycerate 2-phosphotransferase, EC 2.7.1.165, 2.7.1.31
   H(+) + 2-phospho-D-glycerate + ADP ⇌ D-glycerate + ATP  (intracellular)
   Genes: MetaCyc_GI04_753_MONOMER
   KEGG R08572

Genes: MEVAN_RS06730, fbp, MEVAN_RS07750, MetaCyc_GI04_1348_MONOMER, MetaCyc_GI04_1555_MONOMER, pfkC, pgi, MetaCyc_GI04_613_MONOMER, MetaCyc_GI04_614_MONOMER, MEVAN_RS07225, MetaCyc_GI04_1447_MONOMER, MEVAN_RS02240, MEVAN_RS02250, MetaCyc_GI04_445_MONOMER, rpiA, MetaCyc_GI04_510_MONOMER, rpe, MetaCyc_GI04_444_MONOMER, fsa, MetaCyc_GI04_626_MONOMER, hxlA, MetaCyc_GI04_587_MONOMER, MEVAN_RS01250, MetaCyc_GI04_753_MONOMER

Subsystem: Pentose phosphate pathway